glycerol degradation I in Stanieria cyanosphaera
Subsystem of Stanieria-Cyanosphaera (paromita98/RECONSTRUCTION-OF-GENOME-SCALE-METABOLIC-MODEL), a genome-scale metabolic model of Stanieria cyanosphaera. It holds 8 reactions and 1 gene.

- ATP + Glycerol → H+ + ADP + Glycerol-3-phosphate in the cytosol. ATP:glycerol 3-phosphotransferase (EC 2.7.1.30), encoded by NC_019748_1_3617467_3618945.
- Glycerol-3-phosphate + Menaquinone 7 → Glycerone-phosphate + mql7 in the cytosol. glycerol-3-phosphate dehydrogenase (menaquinone 7) (EC 1.1.5.3), no gene assigned.
- Glycerol-3-phosphate + Ubiquinone-8 → Glycerone-phosphate + Ubiquinol-8 in the cytosol. sn-glycerol 3-phosphate:ubiquinone-8 oxidoreductase (EC 1.1.5.3), no gene assigned.
- Glycerol-3-phosphate + Menaquinone 8 → Glycerone-phosphate + Menaquinol 8 in the cytosol. glycerol-3-phosphate dehydrogenase (menaquinone-8) (EC 1.1.5.3), no gene assigned.
- Glycerol-3-phosphate + 2-Demethylmenaquinone 8 → Glycerone-phosphate + 2-Demethylmenaquinol 8 in the cytosol. anaerobic glycerol-3-phosphate dehydrogenase (EC 1.1.5.3), no gene assigned.
- Glycerol-3-phosphate + methylmenaquinone 7 → Glycerone-phosphate + methymenaquinol 7 in the cytosol. glycerol-3-phosphate dehydrogenase (methylmenaquinone 7) (EC 1.1.5.3), no gene assigned.
- Glycerol-3-phosphate + Q → Glycerone-phosphate + QH2 in the cytosol. sn-glycerol 3-phosphate:ubiquinone oxidoreductase (EC 1.1.5.3), no gene assigned.
- Glycerol-3-phosphate + Chinone → Glycerone-phosphate + Quinol in the cytosol. sn-glycerol 3-phosphate:quinone oxidoreductase (EC 1.1.5.3), no gene assigned.